# Alanine, aspartate and glutamate metabolism - Wolbachia endosymbiont of Chrysomya megacephala
KEGG pathway wem00250
Organism: Wolbachia endosymbiont of Chrysomya megacephala (Prokaryotes > Bacteria > Alphaproteobacteria > Wolbachia)
Derived from the reference map by orthology, which does not show that the pathway is active here.
Class: Metabolism > Amino acid metabolism

## Reactions
  L-Glutamate <=> Ammonia + 2-Oxoglutarate. L-Glutamate + NAD+ + H2O <=> 2-Oxoglutarate + Ammonia + NADH + H+ (R00243, EC 1.4.1.2). Catalysed by glutamate dehydrogenase: CAI20_05220.
  L-Glutamate => L-Glutamine. ATP + L-Glutamate + Ammonia <=> ADP + Orthophosphate + L-Glutamine (R00253, EC 6.3.1.2). Catalysed by glutamine synthetase: CAI20_04755.
  L-Glutamine => Ammonia + L-Glutamate. L-Glutamine + H2O <=> L-Glutamate + Ammonia (R00256, EC 3.5.1.2, 6.3.5.5). Catalysed by carbamoyl-phosphate synthase large subunit: CAI20_02280; carbamoyl-phosphate synthase small subunit: CAI20_03300; phosphoribosylformylglycinamidine synthase subunit PurQ / glutaminase: CAI20_02435.
  L-Glutamine => Carbamoyl phosphate. 2 ATP + L-Glutamine + HCO3- + H2O <=> 2 ADP + Orthophosphate + L-Glutamate + Carbamoyl phosphate (R00575, EC 6.3.5.5). Catalysed by carbamoyl-phosphate synthase large subunit: CAI20_02280; carbamoyl-phosphate synthase small subunit: CAI20_03300.
  L-Glutamine => D-Glucosamine 6-phosphate. L-Glutamine + D-Fructose 6-phosphate <=> L-Glutamate + D-Glucosamine 6-phosphate (R00768, EC 2.6.1.16). Catalysed by glutamine---fructose-6-phosphate transaminase (isomerizing): CAI20_03665.
  L-Glutamine => 5-Phosphoribosylamine. 5-Phosphoribosylamine + Diphosphate + L-Glutamate <=> L-Glutamine + 5-Phospho-alpha-D-ribose 1-diphosphate + H2O (R01072, EC 2.4.2.14). Catalysed by amidophosphoribosyltransferase: CAI20_02255.
  (S)-1-Pyrroline-5-carboxylate <=> L-Glutamate. (S)-1-Pyrroline-5-carboxylate + NAD+ + 2 H2O <=> L-Glutamate + NADH + H+ (R00707, EC 1.2.1.88). Catalysed by RHH-type transcriptional regulator, proline utilization regulon repressor / proline dehydrogenase / delta 1-pyrroline-5-carboxylate dehydrogenase: CAI20_02920.
  (S)-1-Pyrroline-5-carboxylate <=> L-Glutamate. (S)-1-Pyrroline-5-carboxylate + NADP+ + 2 H2O <=> L-Glutamate + NADPH + H+ (R00708, EC 1.2.1.88). Catalysed by RHH-type transcriptional regulator, proline utilization regulon repressor / proline dehydrogenase / delta 1-pyrroline-5-carboxylate dehydrogenase: CAI20_02920.
  L-Aspartate <=> Oxaloacetate. L-Aspartate + 2-Oxoglutarate <=> Oxaloacetate + L-Glutamate (R00355, EC 2.6.1.1). Catalysed by aspartate aminotransferase: CAI20_01585.
  L-Aspartate => N6-(1,2-Dicarboxyethyl)-AMP. GTP + IMP + L-Aspartate <=> GDP + Orthophosphate + N6-(1,2-Dicarboxyethyl)-AMP (R01135, EC 6.3.4.4). Catalysed by adenylosuccinate synthase: CAI20_05490.
  N6-(1,2-Dicarboxyethyl)-AMP => Fumarate. N6-(1,2-Dicarboxyethyl)-AMP <=> Fumarate + AMP (R01083, EC 4.3.2.2). Catalysed by adenylosuccinate lyase: CAI20_00650.
  L-Aspartate => N-Carbamoyl-L-aspartate. Carbamoyl phosphate + L-Aspartate <=> Orthophosphate + N-Carbamoyl-L-aspartate (R01397, EC 2.1.3.2). Catalysed by aspartate carbamoyltransferase catalytic subunit: CAI20_00760.
